One subsystem of Reduced_model_CF_WT_P6_Bio142 (LewisLabUCSD/iCHO3K), a genome-scale metabolic model of an organism or community that the file does not name: 21 reactions and 32 genes.

1. hydroxyacylglutathione hydrolase, mitochondrial, EC 3.1.2.6
   h2o + (r)-s-lactoylglutathionate(1-) → H+ + reduced glutathione + (r)-lactate  (mitochondrion)
   Genes: Hagh

2. lactaldehyde dehydrogenase, mitochondrial
   h2o + NAD+ + (s)-lactaldehyde → 2 H+ + NADH + (s)-lactate  (mitochondrion)
   Genes: Aldh6a1 or Aldh5a1 or Aldh4a1 or Aldh18a1 or Aldh2 or Aldh1b1

3. malic enzyme (NADP), EC 1.1.1.40
   NADP+ + (s)-malate(2-) → co2 + NADPH + pyruvate  (cytosol)
   Genes: Me1

4. methyglyoxylate synthase 2 (from g3p)
   glyceraldehyde 3-phosphate → phosphate + methylglyoxal  (cytosol)

5. aldose reductase (methylglyoxal), EC 1.1.1, 1.1.1.-
   H+ + NADPH + methylglyoxal → NADP+ + acetol cytosol  (cytosol)
   Genes: LOC100751755 or Akr1b1 or Akr1a1

6. aldose reductase (acetol)
   H+ + NADPH + acetol cytosol → NADP+ + (s)-propane-1,2-diol  (cytosol)
   Genes: LOC100751755 or Akr1b1 or Akr1a1

7. alcohol dehydrogenase (L-1,2-propanediol)
   NAD+ + (s)-propane-1,2-diol → H+ + NADH + (s)-lactaldehyde  (cytosol)
   Genes: LOC100767633 or LOC100756617 or LOC100760081 or LOC100767061 or Adh7 or Adh5 or Adhfe1 or LOC100773005

8. alcohol dehydrogenase (L-lactaldehyde), EC 1.1.1.21, 1.1.1.6, 1.1.1.78
   NAD+ + (s)-lactaldehyde → H+ + NADH + methylglyoxal  (cytosol)
   Genes: LOC100767633 or LOC100756617 or LOC100760081 or LOC100767061 or Adh7 or Adh5 or Adhfe1 or LOC100773005

9. Glyoxylate Reductase (NADP+)
   H+ + NADPH + methylglyoxal → NADP+ + (r)-lactaldehyde  (cytosol)
   Genes: Grhpr

10. alcohol dehydrogenase (D-lactaldehyde)
   NAD+ + (r)-lactaldehyde → H+ + NADH + methylglyoxal  (cytosol)
   Genes: LOC100767633 or LOC100756617 or LOC100760081 or LOC100767061 or Adh7 or Adh5 or Adhfe1 or LOC100773005

11. D-lactaldehyde dehydrogenase
   NADP+ + (r)-lactaldehyde ⇌ H+ + NADPH + methylglyoxal  (cytosol)
   Genes: Grhpr

12. D-Lactaldehyde:NAD+ 1-oxidoreductase, EC 1.1.1.78, 1.1.1.79
   H+ + NADH + methylglyoxal → NAD+ + (r)-lactaldehyde  (cytosol)
   Genes: Akr1b1

13. D-Lactaldehyde:NAD+ oxidoreductase (glutathione-formylating)
   NAD+ + reduced glutathione + (r)-lactaldehyde ⇌ H+ + NADH + (r)-s-lactoylglutathionate(1-)  (cytosol)
   Genes: Adh5

14. hydroxyacylglutathione hydrolase, EC 3.1.2.6
   h2o + (r)-s-lactoylglutathionate(1-) → H+ + reduced glutathione + (r)-lactate  (cytosol)
   Genes: Hagh

15. lactaldehyde dehydrogenase, EC 1.2.1.23, 1.2.1.3
   h2o + NAD+ + (r)-lactaldehyde → 2 H+ + NADH + (r)-lactate  (cytosol)
   Genes: LOC100756470 or Aldh1a3 or LOC100755596 or LOC100757658 or LOC100757371 or Aldh7a1 or Aldh9a1 or Aldh3b2 or Aldh1a2

16. Propane-1,2-diol:NAD+ 1-oxidoreductase
   H+ + NADH + (r)-lactaldehyde → NAD+ + (r)-propane-1,2-diol  (cytosol)
   Genes: Akr1b1

17. alcohol dehydrogenase (D-1,2-propanediol), EC 1.1.1.77
   NAD+ + (r)-propane-1,2-diol → H+ + NADH + (r)-lactaldehyde  (cytosol)
   Genes: LOC100767633 or LOC100756617 or LOC100760081 or LOC100767061 or Adh7 or Adh5 or Adhfe1 or LOC100773005

18. Propane-1,2-diol:NADP+ 1-oxidoreductase, EC 1.1.1
   H+ + NADPH + (r)-lactaldehyde → NADP+ + (r)-propane-1,2-diol  (cytosol)
   Genes: Akr1a1 or LOC100757262 or Akr1b8 or Akr1b1

19. Propane-1, 2-Diol:NAD+ 1-Oxidoreductase
   H+ + NADPH + (s)-lactaldehyde → NADP+ + (r)-propane-1,2-diol  (cytosol)
   Genes: Akr1b1 or Akr1b8

20. lactaldehyde dehydrogenase, EC 1.2.1.22
   h2o + NAD+ + (s)-lactaldehyde → 2 H+ + NADH + (s)-lactate  (cytosol)
   Genes: LOC100756470 or Aldh1a3 or LOC100755596 or LOC100757658 or LOC100757371 or Aldh7a1 or Aldh9a1 or Aldh3b2 or Aldh1a2

21. pyruvate carboxylase, EC 6.4.1.1
   pyruvate + atp c10h12n5o13p3 + bicarbonate → H+ + oxaloacetate + adp c10h12n5o10p2 + phosphate  (mitochondrion)
   Genes: Pc

Subsystem: PYRUVATE METABOLISM